One subsystem of Psychrobacter_cryohalolentis_S24_bc20_testmultiplegenomes (TheMEMOLab/SalmonMicrobialGenomeAtlas_SMGA), a genome-scale metabolic model of Psychrobacter cryohalolentis: 7 reactions and 5 genes.
The model file names no subsystems; reactions are grouped by the subsystem or pathway that their identifiers have in BiGG, VMH, KEGG or MetaCyc, so a group may be only a fragment of its pathway.

1. UDP N acetylmuramoyl L alanyl D glutamyl L lysine alanyl D alanine, EC 6.3.2.10
   ATP + D-Alanyl-D-alanine + UDP-N-acetylmuramoyl-L-alanyl-gamma-D-glutamyl-L-lysine → H+ + ADP + Phosphate + UDP-N-acetylmuramoyl-L-alanyl-gamma-D-glutamyl-L-lysyl-D-alanyl-D-alanine  (cytosol)
   Genes: Psychrobacter_cryohalolentis_S24_bc20__testmultiplegenomes.RAST.CDS.2554

2. UDPMurAcoyl L Ala D gamma Glu L Lys D Ala D Ala undecaprenyl phosphate phospho N acetylmuramoyl pentapeptide transferase, EC 2.7.8.13
   UDP-N-acetylmuramoyl-L-alanyl-gamma-D-glutamyl-L-lysyl-D-alanyl-D-alanine + Undecaprenyl phosphate ⇌ UMP + Undecaprenyl-diphospho-N-acetylmuramoyl-L-alanyl-gamma-D-glutamyl-L-lysyl-D-alanyl-D-alanine  (cytosol)
   Genes: Psychrobacter_cryohalolentis_S24_bc20__testmultiplegenomes.RAST.CDS.2553

3. UDP N acetyl D glucosamine N acetyl alpha D muramyloyl L Ala gamma D Glu L Lys D Ala D Ala diphosphoundecaprenol 4 beta N acetylglucosaminlytransferase, EC 2.4.1.227
   UDP-N-acetyl-D-glucosamine + Undecaprenyl-diphospho-N-acetylmuramoyl-L-alanyl-gamma-D-glutamyl-L-lysyl-D-alanyl-D-alanine ⇌ UDP + Undecaprenyl-diphospho-N-acetylmuramoyl-(N-acetylglucosamine)-L-alanyl-gamma-D-glutamyl-L-lysyl-D-alanyl-D-alanine  (cytosol)
   Genes: Psychrobacter_cryohalolentis_S24_bc20__testmultiplegenomes.RAST.CDS.2207

4. Undecaprenyl diphospho N acetylmuramoyl N acetylglucosamine L alanyl gamma D glutamyl L lysyl D alanyl D alanine ammonia ligase ADP forming, EC 6.3.5.-
   ATP + Ammonium + Undecaprenyl-diphospho-N-acetylmuramoyl-(N-acetylglucosamine)-L-alanyl-gamma-D-glutamyl-L-lysyl-D-alanyl-D-alanine → H+ + ADP + Phosphate + Undecaprenyl-diphospho-N-acetylmuramoyl-(N-acetylglucosamine)-L-alanyl-D-isoglutaminyl-L-lysyl-D-alanyl-D-alanine  (cytosol)
   Genes: Psychrobacter_cryohalolentis_S24_bc20__testmultiplegenomes.RAST.CDS.1565

5. UDP N acetylmuramoyl L alanyl gamma D glutamyl meso 2 6 diaminopimeloyl D alanyl D alanine undecaprenyl phosphate phospho N acetylmuramoyl pentapeptide transferase, EC 2.7.8.13
   UDP-N-acetylmuramoyl-L-alanyl-D-glutamyl-meso-2,6-diaminopimeloyl-D-alanyl-D-alanine + Undecaprenyl phosphate ⇌ UMP + Undecaprenyl-diphospho-N-acetylmuramoyl-L-alanyl-D-glutamyl-meso-2,6-diaminopimeloyl-D-alanyl-D-alanine  (cytosol)
   Genes: Psychrobacter_cryohalolentis_S24_bc20__testmultiplegenomes.RAST.CDS.2553

6. UDP N acetyl D glucosamine undecaprenyl diphospho N acetylmuramoyl L alanyl gamma D glutamyl meso 2 6 diaminopimeloyl D alanyl D alanine 4 beta N acetylglucosaminlytransferase, EC 2.4.1.227
   UDP-N-acetyl-D-glucosamine + Undecaprenyl-diphospho-N-acetylmuramoyl-L-alanyl-D-glutamyl-meso-2,6-diaminopimeloyl-D-alanyl-D-alanine ⇌ UDP + Undecaprenyl-diphospho-N-acetylmuramoyl-(N-acetylglucosamine)-L-ala-D-glu-meso-2,6-diaminopimeloyl-D-ala-D-ala  (cytosol)
   Genes: Psychrobacter_cryohalolentis_S24_bc20__testmultiplegenomes.RAST.CDS.2207

7. undecaprenyl diphosphate phosphohydrolase, EC 3.6.1.27
   H2O + Undecaprenyl diphosphate → 2 H+ + Phosphate + Undecaprenyl phosphate  (cytosol)
   Genes: Psychrobacter_cryohalolentis_S24_bc20__testmultiplegenomes.RAST.CDS.2155

Genes: Psychrobacter_cryohalolentis_S24_bc20__testmultiplegenomes.RAST.CDS.2554, Psychrobacter_cryohalolentis_S24_bc20__testmultiplegenomes.RAST.CDS.1565, Psychrobacter_cryohalolentis_S24_bc20__testmultiplegenomes.RAST.CDS.2207, Psychrobacter_cryohalolentis_S24_bc20__testmultiplegenomes.RAST.CDS.2155, Psychrobacter_cryohalolentis_S24_bc20__testmultiplegenomes.RAST.CDS.2553

Subsystem: Peptidoglycan biosynthesis